One subsystem of AGORA2 Eisenbergiella nov ERR2221178, a genome-scale metabolic model of Eisenbergiella nov ERR2221178, version 2.01: 18 reactions and 7 genes.

- L-alanyl-L-aspartate + H2O <=> L-alanine + L-aspartate in the cytosol. Hydrolysis of L-alanyl-L-aspartate (EC 3.4.11.23), encoded by (ERR2221178.contigs.RAST.CDS.4051 or ERR2221178.contigs.RAST.CDS.755) or (ERR2221178.contigs.RAST.CDS.4726 or ERR2221178.contigs.RAST.CDS.435) or (ERR2221178.contigs.RAST.CDS.3004 or ERR2221178.contigs.RAST.CDS.6108) or ERR2221178.contigs.RAST.CDS.1848.
- L-alanyl-L-glutamine + H2O <=> L-alanine + L-glutamine in the cytosol. Hydrolysis of L-alanyl-L-glutamine (EC 3.4.11.23), encoded by (ERR2221178.contigs.RAST.CDS.755 or ERR2221178.contigs.RAST.CDS.4051) or (ERR2221178.contigs.RAST.CDS.4726 or ERR2221178.contigs.RAST.CDS.435) or (ERR2221178.contigs.RAST.CDS.3004 or ERR2221178.contigs.RAST.CDS.6108) or ERR2221178.contigs.RAST.CDS.1848.
- L-alanyl-L-glutamate + H2O <=> L-alanine + L-glutamate in the cytosol. Hydrolysis of L-alanyl-L-glutamate (EC 3.4.11.23), encoded by (ERR2221178.contigs.RAST.CDS.4051 or ERR2221178.contigs.RAST.CDS.755) or (ERR2221178.contigs.RAST.CDS.435 or ERR2221178.contigs.RAST.CDS.4726) or (ERR2221178.contigs.RAST.CDS.6108 or ERR2221178.contigs.RAST.CDS.3004) or ERR2221178.contigs.RAST.CDS.1848.
- L-alanylglycine + H2O <=> L-alanine + Glycine in the cytosol. Hydrolysis of L-alanylglycine (EC 3.4.11.23), encoded by (ERR2221178.contigs.RAST.CDS.755 or ERR2221178.contigs.RAST.CDS.4051) or (ERR2221178.contigs.RAST.CDS.435 or ERR2221178.contigs.RAST.CDS.4726) or (ERR2221178.contigs.RAST.CDS.6108 or ERR2221178.contigs.RAST.CDS.3004) or ERR2221178.contigs.RAST.CDS.1848.
- L-alanyl-L-histidine + H2O <=> L-alanine + L-histidine in the cytosol. Hydrolysis of L-alanyl-L-histidine (EC 3.4.11.23), encoded by (ERR2221178.contigs.RAST.CDS.4051 or ERR2221178.contigs.RAST.CDS.755) or (ERR2221178.contigs.RAST.CDS.4726 or ERR2221178.contigs.RAST.CDS.435) or (ERR2221178.contigs.RAST.CDS.6108 or ERR2221178.contigs.RAST.CDS.3004) or ERR2221178.contigs.RAST.CDS.1848.
- L-alanyl-L-leucine + H2O <=> L-alanine + L-leucine in the cytosol. Hydrolysis of L-alanyl-L-leucine (EC 3.4.11.23), encoded by (ERR2221178.contigs.RAST.CDS.4051 or ERR2221178.contigs.RAST.CDS.755) or (ERR2221178.contigs.RAST.CDS.435 or ERR2221178.contigs.RAST.CDS.4726) or (ERR2221178.contigs.RAST.CDS.6108 or ERR2221178.contigs.RAST.CDS.3004) or ERR2221178.contigs.RAST.CDS.1848.
- L-alanyl-L-threonine + H2O <=> L-alanine + L-threonine in the cytosol. Hydrolysis of L-alanyl-L-threonine (EC 3.4.11.23), encoded by (ERR2221178.contigs.RAST.CDS.4051 or ERR2221178.contigs.RAST.CDS.755) or (ERR2221178.contigs.RAST.CDS.4726 or ERR2221178.contigs.RAST.CDS.435) or (ERR2221178.contigs.RAST.CDS.3004 or ERR2221178.contigs.RAST.CDS.6108) or ERR2221178.contigs.RAST.CDS.1848.
- H2O + L-methionyl-L-alanine <=> L-alanine + L-methionine in the cytosol. Hydrolysis of L-methionyl-L-alanine (EC 3.4.11.23), encoded by (ERR2221178.contigs.RAST.CDS.755 or ERR2221178.contigs.RAST.CDS.4051) or (ERR2221178.contigs.RAST.CDS.4726 or ERR2221178.contigs.RAST.CDS.435) or (ERR2221178.contigs.RAST.CDS.3004 or ERR2221178.contigs.RAST.CDS.6108) or ERR2221178.contigs.RAST.CDS.1848.
- Glycyl-L-methionine + H2O <=> Glycine + L-methionine in the cytosol. Hydrolysis of Glycyl-L-methionine (EC 3.4.11.23), encoded by (ERR2221178.contigs.RAST.CDS.755 or ERR2221178.contigs.RAST.CDS.4051) or (ERR2221178.contigs.RAST.CDS.435 or ERR2221178.contigs.RAST.CDS.4726) or (ERR2221178.contigs.RAST.CDS.6108 or ERR2221178.contigs.RAST.CDS.3004) or ERR2221178.contigs.RAST.CDS.1848.
- Glycyl-L-asparagine + H2O <=> L-asparagine + Glycine in the cytosol. Hydrolysis of Glycyl-L-asparagine (EC 3.4.11.23), encoded by (ERR2221178.contigs.RAST.CDS.755 or ERR2221178.contigs.RAST.CDS.4051) or (ERR2221178.contigs.RAST.CDS.435 or ERR2221178.contigs.RAST.CDS.4726) or (ERR2221178.contigs.RAST.CDS.6108 or ERR2221178.contigs.RAST.CDS.3004) or ERR2221178.contigs.RAST.CDS.1848.
- Glycyl-L-aspartate + H2O <=> L-aspartate + Glycine in the cytosol. Hydrolysis of Glycyl-L-aspartate (EC 3.4.11.23), encoded by (ERR2221178.contigs.RAST.CDS.4051 or ERR2221178.contigs.RAST.CDS.755) or (ERR2221178.contigs.RAST.CDS.4726 or ERR2221178.contigs.RAST.CDS.435) or (ERR2221178.contigs.RAST.CDS.3004 or ERR2221178.contigs.RAST.CDS.6108) or ERR2221178.contigs.RAST.CDS.1848.
- Glycyl-L-glutamine + H2O <=> L-glutamine + Glycine in the cytosol. Hydrolysis of Glycyl-L-glutamine (EC 3.4.11.23), encoded by (ERR2221178.contigs.RAST.CDS.4051 or ERR2221178.contigs.RAST.CDS.755) or (ERR2221178.contigs.RAST.CDS.435 or ERR2221178.contigs.RAST.CDS.4726) or (ERR2221178.contigs.RAST.CDS.3004 or ERR2221178.contigs.RAST.CDS.6108) or ERR2221178.contigs.RAST.CDS.1848.
- Glycyl-L-glutamate + H2O <=> L-glutamate + Glycine in the cytosol. Hydrolysis of Glycyl-L-glutamate (EC 3.4.11.23), encoded by (ERR2221178.contigs.RAST.CDS.4051 or ERR2221178.contigs.RAST.CDS.755) or (ERR2221178.contigs.RAST.CDS.4726 or ERR2221178.contigs.RAST.CDS.435) or (ERR2221178.contigs.RAST.CDS.3004 or ERR2221178.contigs.RAST.CDS.6108) or ERR2221178.contigs.RAST.CDS.1848.
- Glycylleucine + H2O <=> Glycine + L-leucine in the cytosol. Hydrolysis of Glycylleucine (EC 3.4.11.2), encoded by (ERR2221178.contigs.RAST.CDS.755 or ERR2221178.contigs.RAST.CDS.4051) or (ERR2221178.contigs.RAST.CDS.4726 or ERR2221178.contigs.RAST.CDS.435) or (ERR2221178.contigs.RAST.CDS.6108 or ERR2221178.contigs.RAST.CDS.3004) or ERR2221178.contigs.RAST.CDS.1848.
- Glycylphenylalanine + H2O <=> Glycine + L-phenylalanine in the cytosol. Hydrolysis of Glycylphenylalanine (EC 3.4.11.2), encoded by (ERR2221178.contigs.RAST.CDS.755 or ERR2221178.contigs.RAST.CDS.4051) or (ERR2221178.contigs.RAST.CDS.435 or ERR2221178.contigs.RAST.CDS.4726) or (ERR2221178.contigs.RAST.CDS.6108 or ERR2221178.contigs.RAST.CDS.3004) or ERR2221178.contigs.RAST.CDS.1848.
- Glycylproline + H2O <=> Glycine + L-proline in the cytosol. Hydrolysis of Prolylglycine (EC 3.4.13.18), encoded by (ERR2221178.contigs.RAST.CDS.755 or ERR2221178.contigs.RAST.CDS.4051) or (ERR2221178.contigs.RAST.CDS.435 or ERR2221178.contigs.RAST.CDS.4726) or (ERR2221178.contigs.RAST.CDS.3004 or ERR2221178.contigs.RAST.CDS.6108) or ERR2221178.contigs.RAST.CDS.1848.
- Glycyl-L-tyrosine + H2O <=> Glycine + L-tyrosine in the cytosol. Hydrolysis of Glycyl-L-tyrosine (EC 3.4.11.23), encoded by (ERR2221178.contigs.RAST.CDS.755 or ERR2221178.contigs.RAST.CDS.4051) or (ERR2221178.contigs.RAST.CDS.4726 or ERR2221178.contigs.RAST.CDS.435) or (ERR2221178.contigs.RAST.CDS.3004 or ERR2221178.contigs.RAST.CDS.6108) or ERR2221178.contigs.RAST.CDS.1848.
- Gly-Cys + H2O => L-cysteine + Glycine in the cytosol. Gly-Cys aminopeptidase, encoded by (ERR2221178.contigs.RAST.CDS.4051 or ERR2221178.contigs.RAST.CDS.755) or (ERR2221178.contigs.RAST.CDS.435 or ERR2221178.contigs.RAST.CDS.4726) or (ERR2221178.contigs.RAST.CDS.6108 or ERR2221178.contigs.RAST.CDS.3004) or ERR2221178.contigs.RAST.CDS.1848.

Genes: ERR2221178.contigs.RAST.CDS.4051, ERR2221178.contigs.RAST.CDS.755, ERR2221178.contigs.RAST.CDS.4726, ERR2221178.contigs.RAST.CDS.435, ERR2221178.contigs.RAST.CDS.3004, ERR2221178.contigs.RAST.CDS.6108, ERR2221178.contigs.RAST.CDS.1848

Subsystem: Peptide metabolism